Valine, leucine, and isoleucine metabolism in Lactobacillus paracasei subsp. paracasei 8700:2
Subsystem of AGORA 1.03 Lactobacillus paracasei subsp. paracasei 8700:2, a genome-scale metabolic model of Lactobacillus paracasei subsp. paracasei 8700:2. It holds 19 reactions and 9 genes.

1. (S)-2-methylbutanoyl-CoA:enzyme N6-(dihydrolipoyl)lysine S-(2-methylbutanoyl)transferase (2MEBCOADH)
   2-methylbutanoyl-CoA(4-) + dihydrolipoamide <=> S-(2-Methylbutanoyl)-dihydrolipoamide + CoA  (cytosol)
   Genes: 537973.8.peg.63

2. 3-methylbutanoyl-CoA:enzyme N6-(dihydrolipoyl)lysine (3MEBCOADH)
   dihydrolipoamide + Isovaleryl-CoA <=> S-(2-Methylbutanoyl)-dihydrolipoamide + CoA  (cytosol)
   Genes: 537973.8.peg.63

3. LPAMMBT2
   2-Methyl-1-hydroxybutyl-TPP + lipoamide <=> S-(2-Methylbutanoyl)-dihydrolipoamide + Thiamine diphosphate  (cytosol)
   Genes: 537973.8.peg.61 and 537973.8.peg.62

4. Branched-chain alpha-keto acid dehydrogenase, E1 component, beta subunit (EC 1.2.4.4) (3MOBDC2)
   3-methyl-2-oxobutanoate + H+ + Thiamine diphosphate => 2-Methyl-1-hydroxypropyl-TPP + CO2  (cytosol)
   Genes: 537973.8.peg.61 and 537973.8.peg.62

5. LPAMMPT
   2-Methyl-1-hydroxypropyl-TPP + lipoamide <=> S-(2-Methylpropanoyl)-dihydrolipoamide + Thiamine diphosphate  (cytosol)
   Genes: 537973.8.peg.61 and 537973.8.peg.62

6. 2-methylpropanoyl-coa[c]:enzyme N6-(dihydrolipoyl)lysine (DHLCOALT)
   dihydrolipoamide + isobutyryl-CoA(4-) <=> S-(2-Methylpropanoyl)-dihydrolipoamide + CoA  (cytosol)
   Genes: 537973.8.peg.63

7. 3 methyl 2 oxopentanoate decarboxylase (3MOPDC2)
   3-methyl-2-oxopentanoate + H+ + Thiamine diphosphate => 2-Methyl-1-hydroxybutyl-TPP + CO2  (cytosol)
   Genes: 537973.8.peg.61 and 537973.8.peg.62

8. 4-methyl-2-oxopentanoate decarboxylase (4MOPDC2)
   4-methyl-2-oxopentanoate + H+ + Thiamine diphosphate => 3-Methyl-1-hydroxybutyl-TPP + CO2  (cytosol)
   Genes: 537973.8.peg.61 and 537973.8.peg.62

9. LPAMMBT
   3-Methyl-1-hydroxybutyl-TPP + lipoamide <=> S-(3-Methylbutanoyl)-dihydrolipoamide + Thiamine diphosphate  (cytosol)
   Genes: 537973.8.peg.61 and 537973.8.peg.62

10. pyruvatethiamin diphosphate acetaldehydetransferase (ACLS_a)
   H+ + pyruvate + Thiamine diphosphate => CO2 + Hydroxy ethyl Thiamin diphosphate  (cytosol)
   Genes: 537973.8.peg.1717 or (537973.8.peg.198 and 537973.8.peg.199)

11. 2-Acetolactate pyruvate-lyase (carboxylating) (ACLS_b), EC 2.2.1.6
   (S)-2-Acetolactate + Thiamine diphosphate <=> Hydroxy ethyl Thiamin diphosphate + pyruvate  (cytosol)
   Genes: 537973.8.peg.1717

12. Lipoamide synthase (LPAMS)
   S-Acetyldihydrolipoamide + Thiamine diphosphate => Hydroxy ethyl Thiamin diphosphate + lipoamide  (cytosol)
   Genes: 537973.8.peg.198 and 537973.8.peg.199

13. Isoleucine Transaminase (ILETA), EC 2.6.1.42
   2-Oxoglutarate + L-isoleucine <=> 3-methyl-2-oxopentanoate + L-glutamate(1-)  (cytosol)
   Genes: 537973.8.peg.2041

14. Leucine Transaminase (LEUTA), EC 2.6.1.42, 2.6.1.6, 2.6.1.67
   2-Oxoglutarate + L-leucine <=> 4-methyl-2-oxopentanoate + L-glutamate(1-)  (cytosol)
   Genes: 537973.8.peg.2041

15. Valine Transaminase (VALTA), EC 2.6.1.42, 2.6.1.6
   2-Oxoglutarate + L-valine <=> 3-methyl-2-oxobutanoate + L-glutamate(1-)  (cytosol)
   Genes: 537973.8.peg.2041

16. 2-Methylacetyl-CoA thiolase (MACCOAT), EC 2.3.1.16, 2.3.1.9
   2-methylacetoacetyl-CoA(4-) + CoA => Acetyl-CoA + Propanoyl-CoA  (cytosol)
   Genes: 537973.8.peg.816

17. methylmalonate-semialdehyde dehydrogenase (MMSAD1), EC 1.2.1.27
   2-methyl-3-oxopropanoate + CoA + NAD+ => CO2 + NADH + Propanoyl-CoA  (cytosol)
   Genes: 537973.8.peg.1377

18. methylmalonate-semialdehyde dehydrogenase (malonic semialdehyde) (MMSAD3), EC 1.2.1, 1.2.1.18, 1.2.1.27
   CoA + 3-oxopropanoate + NAD+ => Acetyl-CoA + CO2 + NADH  (cytosol)
   Genes: 537973.8.peg.1377

19. 2-Oxo-4-methyl-3-carboxypentanoate decarboxylation (OMCDC), EC 1.1.1.85
   3-Carboxy-4-methyl-2-oxopentanoate + H+ => 4-methyl-2-oxopentanoate + CO2  (cytosol)